One subsystem of 174.80 (emmamglass/PATHGENN), a genome-scale metabolic model of Leptospira borgpetersenii: 9 reactions and 7 genes.
The model file names no subsystems; reactions are grouped by the subsystem or pathway that their identifiers have in BiGG, VMH, KEGG or MetaCyc, so a group may be only a fragment of its pathway.
The model names genes by KEGG entries, such as dau:Daud_2046. These are probably homologs, not this organism's own genes.

- 5'-Deoxy-5-fluorocytidine + H2O + H+ <-> Doxifluridine + NH3 in the cytosol. 5'-deoxy-5-fluorocytidine aminohydrolase (EC 3.5.4.5), encoded by dau:Daud_2046.
- Thiopurine + S-Adenosyl-L-methionine -> Thiopurine S-methylether + S-Adenosyl-homocysteine + H+ in the cytosol. S-Adenosyl-L-methionine:thiopurine S-methyltransferase (EC 2.1.1.67), encoded by lbj:LBJ_0800.
- 6-Thioguanosine monophosphate + S-Adenosyl-L-methionine <-> 6-Methylthioguanosine monophosphate + S-Adenosyl-homocysteine + H+ in the cytosol. S-Adenosyl-L-Methionine:6-Thioguanosine Monophosphate S-Methyltransferase (EC 2.1.1.67), encoded by lbj:LBJ_0800.
- 6-Thioinosine 5'-monophosphate + S-Adenosyl-L-methionine <-> 6-Methylthioinosine-5'-monophosphate + S-Adenosyl-homocysteine + H+ in the cytosol. S-Adenosyl-L-Methionine:6-Thioinosine 5'-Monophosphate S-Methyltransferase (EC 2.1.1.67), encoded by lbj:LBJ_0800.
- 6-Methylmercaptopurine + PRPP <-> 6-Methylthioinosine-5'-monophosphate + PPi + H+ in the cytosol. 6-Methylthiopurine 5'-Monophosphate Ribonucleotide:Diphosphate Phospho-D-Ribosyltransferase (EC 2.4.2.8), encoded by lbj:LBJ_2933.
- Mercaptopurine + PRPP <-> 6-Thioinosine 5'-monophosphate + PPi + H+ in the cytosol. 6-Thioinosine 5'-Monophosphate:Diphosphate Phospho-D-Ribosyltransferase (EC 2.4.2.8), encoded by lbj:LBJ_2933.
- H2O + NAD + 6-Thioinosine 5'-monophosphate <-> 6-Thioxanthine 5'-monophosphate + NADH + H+ in the cytosol. 6-thioinosine 5'-monophosphate:NAD+ oxidoreductase (EC 1.1.1.205), encoded by ftu:FTT_1317c or lbj:LBJ_1530.
- 6-Thioxanthine 5'-monophosphate + H2O + ATP + L-Glutamine <-> 6-Thioguanosine monophosphate + PPi + AMP + L-Glutamate + 3 H+ in the cytosol. 6-Thioxanthine 5'-Monophosphate:L-Glutamine Amido-Ligase (Amp-Forming) (EC 6.3.5.2), encoded by lbj:LBJ_1923 or xar:XB05_05130.
- Thioguanine + PRPP <-> PPi + H+ + 6-Thioguanosine monophosphate in the cytosol. 6-Thioguanosine Monophosphate:Diphosphate Phospho-D-Ribosyltransferase (EC 2.4.2.8), encoded by lbj:LBJ_2933.

Subsystem: Drug metabolism - other enzymes